One subsystem of B_producta (DriesClose/Validation-PaRMMoSaHN), a genome-scale metabolic model of an organism or community that the file does not name: 10 reactions and 4 genes.

reaction | equation | compartment | EC | gene rule | PMID
10-Formyltetrahydrofolate:L-glutamate ligase (ADP-forming) | ATP + L-Glutamate + 10-Formyltetrahydrofolate => Phosphate + H+ + ADP + 10-Formyl-THF-L-glutamate | cytosol | 6.3.2.12 | OCPOBL_24430 or OCPOBL_25700 | -
2-amino-4-hydroxy-6-hydroxymethyl-7,8-dihydropteridine:4-aminobenzoate 2-amino-4-hydroxydihydropteridine-6-methenyltransferase | ABEE + 6-hydroxymethyl dihydropterin => H2O + Dihydropteroate | cytosol | 2.5.1.15 | OCPOBL_25715 | -
7,8-dihydropteroate:L-glutamate ligase (ADP-forming) | ATP + L-Glutamate + Dihydropteroate => Phosphate + H+ + ADP + Dihydrofolate | cytosol | 6.3.2.12 | OCPOBL_24430 or OCPOBL_25700 | -
5,6,7,8-Tetrahydrofolate:NAD+ oxidoreductase | NAD + Tetrahydrofolate <=> H+ + NADH + Dihydrofolate | cytosol | 1.5.1.3, 1.5.1.4 | OCPOBL_25660 | -
5,6,7,8-Tetrahydrofolate:NADP+ oxidoreductase | NADP + Tetrahydrofolate <=> H+ + NADPH + Dihydrofolate | cytosol | 1.5.1.3, 1.5.1.4 | OCPOBL_25660 | -
Dihydrofolate:NAD+ oxidoreductase | NAD + Dihydrofolate <=> H+ + NADH + Folate | cytosol | 1.5.1.3, 1.5.1.4 | OCPOBL_25660 | -
Dihydrofolate:NADP+ oxidoreductase | H+ + NADPH + Folate => NADP + Dihydrofolate | cytosol | 1.5.1.3, 1.5.1.4 | OCPOBL_25660 | -
5,6,7,8-tetrahydrofolate:NADP+ oxidoreductase | 2 H+ + 2 NADPH + Folate => 2 NADP + Tetrahydrofolate | cytosol | 1.5.1.3, 1.5.1.4 | OCPOBL_25660 | -
5,6,7,8-Tetrahydrofolate:NAD+ oxidoreductase | 2 H+ + 2 NADH + Folate => 2 NAD + Tetrahydrofolate | cytosol | 1.5.1.3, 1.5.1.4 | OCPOBL_25660 | -
2-amino-4-hydroxy-6-hydroxymethyl-7,8-dihydropteridine-diphosphate:4-aminobenzoate 2-amino-4-hydroxydihydropteridine-6-methenyltransferase | ABEE + 2-Amino-4-hydroxy-6-hydroxymethyl-7-8-dihydropteridinediphosphate => PPi + H+ + Dihydropteroate | cytosol | 2.5.1.15 | OCPOBL_25715 | -

Subsystem: tetrahydrofolate biosynthesis